AGORA2 Escherichia coli FRIK1997: Glutamate metabolism
Organism: Escherichia coli FRIK1997
12 reactions and 25 genes.

- D-Glutamate ⇌ 5-Oxo-D-proline + H2O in the cytosol. D-Glutamate hydro-lyase (cyclizing), encoded by BC48_RS19040.
- D-Glutamate ⇌ L-glutamate in the cytosol. glutamate racemase (EC 5.1.1.3), encoded by 1005480.3.5067.peg. MetaNetX MNXR31606.
- 4-Aminobutanoate + 2-Oxoglutarate ⇌ L-glutamate + Succinic semialdehyde in the cytosol. 4-aminobutyrate transaminase (EC 2.6.1.19), encoded by BC48_RS19305 or BC48_RS10950. MetaNetX MNXR30569.
- 2-Oxoglutarate + L-alanine ⇌ L-glutamate + Pyruvate in the cytosol. L-Alanine Transaminase (EC 2.6.1.2), encoded by 1005480.3.3222.peg. Rhea 19456; KEGG R00258; MetaNetX MNXR95698.
- ATP + L-glutamate + H+ ⇌ ADP + L-Glutamyl 1-phosphate in the cytosol. ATP:L-glutamate 1-phosphotransferase, encoded by BC48_RS20770 or WP_001301560.1.
- ATP + L-glutamate + Ammonium → ADP + L-glutamine + H+ + phosphate in the cytosol. Glutamine Synthetase (EC 6.3.1.2), encoded by 1005480.3.4951_18.peg. Rhea 16172; KEGG R00253; MetaNetX MNXR100024.
- L-glutamine + H2O → L-glutamate + Ammonium in the cytosol. glutaminase (EC 1.4.1.13, 1.4.7.1, 3.5.1.2, 3.5.1.38, 4.3.3.6, 6.3.4.2, 6.3.5.2, 6.3.5.4, 6.3.5.5), encoded by 1005480.3.2194.peg or 1005480.3.687.peg. Rhea 15892; KEGG R00256; MetaNetX MNXR100030.
- L-glutamate + H+ → 4-Aminobutanoate + CO2 in the cytosol. Glutamate Decarboxylase (EC 4.1.1.15), encoded by (BC48_RS11735 or BC48_RS11740 or BC48_RS23930 or WP_000372224.1 or BC48_RS23925 or WP_000836400.1 or WP_000358913.1) or (WP_001295380.1 or WP_000978640.1). Rhea 17788; KEGG R00261; MetaNetX MNXR95942.
- 2 L-glutamate + NADP+ ⇌ 2-Oxoglutarate + L-glutamine + H+ + NADPH in the cytosol. L-Glutamate:NADP+ oxidoreductase (transaminating) (EC 1.4.1.13), encoded by BC48_RS22295 and (BC48_RS19100 or BC48_RS22300). MetaNetX MNXR31609.
- 2-Oxoglutarate + L-glutamine + H+ + NADH → 2 L-glutamate + NAD+ in the cytosol. glutamate synthase (NADH2) (EC 1.4.1.13), encoded by 1005480.3.4184_1.peg or 1005480.3.4185_2.peg. MetaNetX MNXR31608.
- 1-Pyrroline-5-carboxylate + 2 H2O + NAD+ → L-glutamate + H+ + NADH in the cytosol. 1-pyrroline-5-carboxylate dehydrogenase (EC 1.5.1.12), encoded by BC48_RS07260. MetaNetX MNXR69619.
- L-Glutamate 5-semialdehyde + H2O + NAD+ → L-glutamate + 2 H+ + NADH in the cytosol. 1-pyrroline-5-carboxylate dehydrogenase (EC 1.5.1.12), encoded by BC48_RS07260. MetaNetX MNXR32297.

Genes: BC48_RS19305, BC48_RS10950, 1005480.3.3222.peg, BC48_RS20770, WP_001301560.1, 1005480.3.4951_18.peg, BC48_RS11735, BC48_RS11740, BC48_RS23930, WP_000372224.1, BC48_RS23925, WP_000836400.1, WP_000358913.1, WP_001295380.1, WP_000978640.1, BC48_RS19040, 1005480.3.2194.peg, 1005480.3.687.peg, BC48_RS22295, BC48_RS19100, BC48_RS22300, 1005480.3.5067.peg, 1005480.3.4184_1.peg, 1005480.3.4185_2.peg, BC48_RS07260